SRR9220221.asm1 (Gibbons-Lab/2021_microbiome_course_data): Alternate Carbon source
Organism: an organism or community that the file does not name
3 reactions and 4 genes.
The model file names no subsystems; reactions are grouped by the subsystem or pathway that their identifiers have in BiGG, VMH, KEGG or MetaCyc, so a group may be only a fragment of its pathway.

1. D Galactosamine transport via PEPPyr  periplasm
   D Galactosamine C6H13NO5 [periplasm] + Phosphoenolpyruvate [cytosol] → D Galactosamine 6 phosphate C6H14NO8P [cytosol] + Pyruvate [cytosol]
   Genes: k141_72_77 and k141_72_78 and k141_91_38
   MetaNetX MNXR99932

2. N Acetyl D Galactosamine 6 phosphate isomerase, EC 5.3.1.-
   D Galactosamine 6 phosphate C6H14NO8P + H2O → Ammonium + D-Tagatose 6-phosphate  (cytosol)
   Genes: k141_72_76
   Rhea 47680, 47681; KEGG R08365; MetaNetX MNXR99931

3. Raffinose hydrolase, EC 3.2.1.26
   H2O + Raffinose → D-Fructose + Melibiose  (periplasm)
   MetaNetX MNXR143330

Genes: k141_72_76, k141_72_77, k141_72_78, k141_91_38